One subsystem of Pseudomonas putida KT2440 merged with RP_model_1_4 (brsynth/rptools), a genome-scale metabolic model of Pseudomonas putida KT2440: 5 reactions and 4 genes.

1. R3E60B554, EC 2.7.2.1, 2.7.2.15
   acetate + ATP <-> acetyl phosphate + ADP  (cytoplasm)
   Rhea 11352, 11353; KEGG R00315; MetaNetX MNXR95269

2. REA1C9317, EC 2.3.1.8
   CoA + acetyl phosphate <-> acetyl-CoA + phosphate  (cytoplasm)
   Genes: PTA_PSEPK
   Rhea 19521, 19522; KEGG R00230; MetaNetX MNXR103319

3. R60B0BE3, EC 1.2.1.10
   CoA + acetaldehyde + NAD(+) <-> H(+) + NADH + acetyl-CoA  (cytoplasm)
   Genes: pWW0_093
   Rhea 23288, 23289; KEGG R00228; MetaNetX MNXR95210

4. R7440BED0, EC 1.1.1.1, 1.1.1.71
   H(+) + NADH + acetaldehyde -> ethanol + NAD(+)  (cytoplasm)
   Genes: Q88G86_PSEPK
   Rhea 25290, 25291; KEGG R00754; MetaNetX MNXR95725

5. RE9BEE912, EC 4.1.1.31
   CO2 + H2O + phosphoenolpyruvate -> H(+) + oxaloacetate + phosphate  (cytoplasm)
   Genes: CAPP_PSEPK
   Rhea 23072, 23073; KEGG R00345; MetaNetX MNXR103096

Genes: pWW0_093, Q88G86_PSEPK, CAPP_PSEPK, PTA_PSEPK

Subsystem: seed:Fermentations/ Mixed acid/Phosphoenolpyruvate to Oxaloacetate